Model Exported from COBRA Toolbox (hongzhonglu/yeast_GEM_multi_omics_analysis): Purine metabolism
Organism: Saccharomyces cerevisiae S288C
73 reactions and 43 genes.

reaction | equation | compartment | EC | gene rule | PMID
adenosine monophosphate deaminase | AMP + H+ + H2O → ammonium + IMP | cytoplasm | - | AMD1 [YML035C] | -
adenylosuccinate synthase | GTP + IMP + L-aspartate → adenylo-succinate + GDP + 2 H+ + phosphate | cytoplasm | - | ADE12 [YNL220W] | -
adenylosuccinate lyase | adenylo-succinate ⇌ AMP + fumarate | cytoplasm | - | ADE13 [YLR359W] | -
IMP dehydrogenase | H2O + IMP + NAD → H+ + NADH + xanthosine-5-phosphate | cytoplasm | - | IMD2 [YHR216W] or IMD3 [YLR432W] or IMD4 [YML056C] | -
GMP synthase | ATP + H2O + L-glutamine + xanthosine-5-phosphate → AMP + diphosphate + GMP + 2 H+ + L-glutamate | cytoplasm | - | GUA1 [YMR217W] | -
guanylate kinase | ATP + GMP → ADP + GDP | cytoplasm | - | GUK1 [YDR454C] | -
5'-nucleotidase (GMP) | GMP + H2O → guanosine + phosphate | cytoplasm | - | PHM8 [YER037W] | -
guanosine kinase | ATP + guanosine → ADP + GMP + H+ | cytoplasm | - | - | -
5'-nucleotidase (XMP) | H2O + xanthosine-5-phosphate → phosphate + xanthosine | cytoplasm | - | - | -
inosine monophosphate cyclohydrolase | phosphoribosyl-formamido-carboxamide ⇌ H2O + IMP | cytoplasm | - | ADE16 [YLR028C] or ADE17 [YMR120C] | -
adenylate cyclase | ATP → 3',5'-cyclic AMP + diphosphate | cytoplasm | - | CYR1 [YJL005W] | -
adenylate kinase | AMP + ATP → 2 ADP | cytoplasm | - | FAP7 [YDL166C] or ADK1 [YDR226W] | -
Ap4A hydrolase | H2O + P(1),P(4)-bis(5'-adenosyl) tetraphosphate ⇌ 2 ADP + 2 H+ | cytoplasm | - | HNT2 [YDR305C] | -
ATP adenylyltransferase | ADP + GTP + H+ → P1-(5'-adenosyl),P4-(5'-guanosyl) tetraphosphate + phosphate | cytoplasm | - | APA1 [YCL050C] | -
ATP adenylyltransferase | GDP + GTP + H+ → P(1),P(4)-bis(5'-guanosyl) tetraphosphate + phosphate | cytoplasm | - | APA1 [YCL050C] | -
guanine phosphoribosyltransferase | guanine + PRPP → diphosphate + GMP | cytoplasm | - | HPT1 [YDR399W] | -
hypoxanthine phosphoribosyltransferase (Hypoxanthine) | hypoxanthine + PRPP → diphosphate + IMP | cytoplasm | - | HPT1 [YDR399W] | -
nucleoside diphosphatase | ADP + H2O → AMP + H+ + phosphate | cytoplasm | - | YND1 [YER005W] | -
nucleoside diphosphatase | GDP + H2O → GMP + H+ + phosphate | cytoplasm | - | YND1 [YER005W] | -
nucleoside diphosphate kinase | ATP + GDP → ADP + GTP | cytoplasm | - | YNK1 [YKL067W] | -
nucleoside triphosphatase | GTP + H2O → GDP + H+ + phosphate | cytoplasm | - | FUN12 [YAL035W] or DNM1 [YLL001W] or YND1 [YER005W] | -
phosphoribosylpyrophosphate amidotransferase | H2O + L-glutamine + PRPP → 5-phosphoribosylamine + diphosphate + L-glutamate | cytoplasm | - | ADE4 [YMR300C] | -
phosphoribosylglycinamidine synthetase | 5-phosphoribosylamine + ATP + L-glycine → 5-phospho-ribosyl-glycineamide + ADP + H+ + phosphate | cytoplasm | - | ADE57 [YGL234W] | -
glycinamide ribotide transformylase | 10-formyl-THF + 5-phospho-ribosyl-glycineamide → 5'-phosphoribosyl-N-formylglycineamide + H+ + THF | cytoplasm | - | ADE8 [YDR408C] | -
5'-phosphoribosylformyl glycinamidine synthetase | 5'-phosphoribosyl-N-formylglycineamide + ATP + H2O + L-glutamine → 5'-phosphoribosyl-N-formylglycineamidine + ADP + H+ + L-glutamate + phosphate | cytoplasm | - | ADE6 [YGR061C] | -
phopshoribosylaminoimidazole synthetase | 5'-phosphoribosyl-N-formylglycineamidine + ATP → 5'-phosphoribosyl-5-aminoimidazole + ADP + H+ + phosphate | cytoplasm | - | ADE57 [YGL234W] | -
phosphoribosylaminoimidazole-carboxylase | 5'-phosphoribosyl-5-aminoimidazole + CO2 → H+ + phosphoribosyl-carboxy-aminoimidazole | cytoplasm | - | ADE2 [YOR128C] | -
phosphoribosyl amino imidazolesuccinocarbozamide synthetase | ATP + L-aspartate + phosphoribosyl-carboxy-aminoimidazole → 5'-phosphoribosyl-4-(N-succinocarboxamide)-5-aminoimidazole + ADP + 2 H+ + phosphate | cytoplasm | - | ADE1 [YAR015W] | -
adenylosuccinate lyase (AICAR) | 5'-phosphoribosyl-4-(N-succinocarboxamide)-5-aminoimidazole → AICAR + fumarate | cytoplasm | - | ADE13 [YLR359W] | -
phosphoribosylaminoimidazolecarboxamide formyltransferase | 10-formyl-THF + AICAR ⇌ phosphoribosyl-formamido-carboxamide + THF | cytoplasm | - | ADE16 [YLR028C] or ADE17 [YMR120C] | -
ribonucleoside-triphosphate reductase (ATP) | ATP + H+ + TRX1 → dATP + H2O + TRX1 disulphide | cytoplasm | - | TRX2 [YGR209C] | -
dATP deamination | dATP + H+ + H2O → ammonium + dITP | cytoplasm | - | - | -
nucleoside diphosphate kinase | ATP + dIDP ⇌ ADP + dITP | cytoplasm | - | YNK1 [YKL067W] | -
Inosine triphosphate pyrophosphatase (ITPase) (Inosine triphosphatase) (EC 3.6.1.9) (Hydroxylaminopurine sensitivity protein 1) (Non-canonical purine NTP pyrophosphatase) (Non-standard purine NTP pyrophosphatase) (Nucleoside-triphosphate diphosphatase) (Nucleoside-triphosphate pyrophosphatase) (NTPase) | dATP + H2O → dAMP + diphosphate + H+ | cytoplasm | - | HAM1 [YJR069C] | -
5'-nucleotidase (dAMP) | dAMP + H2O → 2'-deoxyadenosine + phosphate | cytoplasm | - | YGK1 [YGL101W] or YBR242W | -
deoxyadenylate kinase | ATP + dAMP ⇌ ADP + dADP | cytoplasm | - | FAP7 [YDL166C] | -
nucleoside diphosphate kinase | ATP + dADP → ADP + dATP | cytoplasm | - | YNK1 [YKL067W] | -
Endopolyphosphatase (EC 3.6.1.10) (Deoxyadenosine triphosphate phosphohydrolase) (dATP phosphohydrolase) (EC 3.6.1.-) (Exopolyphosphatase) (EC 3.6.1.11) (Phosphate metabolism protein 5) | dATP + H2O → dADP + H+ + phosphate | cytoplasm | - | PPN1 [YDR452W] | -
dADP deamination | dADP + H+ + H2O → ammonium + dIDP | cytoplasm | - | - | -
ribonucleoside-triphosphate reductase (GTP) | GTP + H+ + TRX1 → dGTP + H2O + TRX1 disulphide | cytoplasm | - | TRX2 [YGR209C] | -
nucleoside-triphosphatase (dGTP) | dGTP + H2O → dGDP + H+ + phosphate | cytoplasm | - | - | -
deoxyguanylate kinase (dGMP:ATP) | ATP + dGMP ⇌ ADP + dGDP | cytoplasm | - | GUK1 [YDR454C] | -
nucleoside diphosphate kinase | ATP + dGDP → ADP + dGTP | cytoplasm | - | YNK1 [YKL067W] | -
2'-Deoxyguanosine 5'-triphosphate diphosphohydrolase | dGTP + H2O → dGMP + diphosphate + H+ | cytoplasm | - | HAM1 [YJR069C] | -
5'-nucleotidase (dGMP) | dGMP + H2O → 2'-deoxyguanosine + phosphate | cytoplasm | - | YGK1 [YGL101W] or YBR242W | -
nucleoside-diphosphatase (dGDP) | dGDP + H2O → dGMP + H+ + phosphate | cytoplasm | - | - | -
ribonucleotide reductase | ADP + H+ + TRX1 → dADP + H2O + TRX1 disulphide | cytoplasm | - | RNR1 [YER070W] or RNR4 [YGR180C] or RNR3 [YIL066C] or RNR2 [YJL026W] | -
ribonucleotide reductase | ADP + H+ + TRX1 → dADP + H2O + TRX1 disulphide | cytoplasm | - | RNR1 [YER070W] or RNR4 [YGR180C] or RNR3 [YIL066C] or RNR2 [YJL026W] | -
ribonucleotide reductase | GDP + H+ + TRX1 → dGDP + H2O + TRX1 disulphide | cytoplasm | - | RNR1 [YER070W] or RNR4 [YGR180C] or RNR3 [YIL066C] or RNR2 [YJL026W] | -
ribonucleotide reductase | GDP + H+ + TRX1 → dGDP + H2O + TRX1 disulphide | cytoplasm | - | RNR1 [YER070W] or RNR4 [YGR180C] or RNR3 [YIL066C] or RNR2 [YJL026W] | -
xanthine phosphoribosyltransferase | 9H-xanthine + PRPP → diphosphate + xanthosine-5-phosphate | cytoplasm | - | XPT1 [YJR133W] | -
5'-nucleotidase (AMP) | AMP + H2O → adenosine + phosphate | cytoplasm | - | - | -
adenosine kinase | adenosine + ATP → ADP + AMP + H+ | cytoplasm | - | ADO1 [YJR105W] | -
adenosine phosphorylase | adenosine + phosphate ⇌ adenine + alpha-D-ribose 1-phosphate(2-) | cytoplasm | - | PNP1 [YLR209C] | -
adenine phosphoribosyltransferase | adenine + PRPP → AMP + diphosphate | cytoplasm | - | APT2 [YDR441C] or APT1 [YML022W] | -
ATP deamination | ATP + H+ + H2O → ammonium + ITP | cytoplasm | - | - | -
nucleoside triphosphatase | H2O + ITP → H+ + IDP + phosphate | cytoplasm | - | YND1 [YER005W] | -
nucleoside diphosphatase | H2O + IDP → H+ + IMP + phosphate | cytoplasm | - | YND1 [YER005W] | -
nucleoside diphosphate kinase | ATP + IDP → ADP + ITP | cytoplasm | - | YNK1 [YKL067W] | -
ADP deamination | ADP + H+ + H2O → ammonium + IDP | cytoplasm | - | - | -
insosine kinase | ATP + inosine → ADP + H+ + IMP | cytoplasm | - | - | -
ADP-ribose pyrophosphatase (EC 3.6.1.13) (ADP-ribose diphosphatase) (ADP-ribose phosphohydrolase) (Adenosine diphosphoribose pyrophosphatase) (ADPR-PPase) | H2O + ADP-ribose ⇌ AMP + 2 H+ + D-ribofuranose 5-phosphate | cytoplasm | - | YSA1 [YBR111C] | -
nucleoside-triphosphate diphosphohydrolase | H2O + ribonucleoside 5'-triphosphate → diphosphate + H+ + ribonucleoside 5'-phosphate | cytoplasm | - | HAM1 [YJR069C] | -
dTTP diphosphohydrolase | dTTP + H2O → diphosphate + dTMP + H+ | cytoplasm | - | HAM1 [YJR069C] | -
Inosine triphosphate pyrophosphatase (ITPase) (Inosine triphosphatase) (EC 3.6.1.9) (Hydroxylaminopurine sensitivity protein 1) (Non-canonical purine NTP pyrophosphatase) (Non-standard purine NTP pyrophosphatase) (Nucleoside-triphosphate diphosphatase) (Nucleoside-triphosphate pyrophosphatase) (NTPase) | H2O + 2'-deoxyribonucleoside 5'-triphosphate ⇌ diphosphate + H+ + 2'-deoxyribonucleoside 5'-phosphate | cytoplasm | - | HAM1 [YJR069C] | -
Polyphosphate phosphohydrolase | H2O + polyphosphate ⇌ H+ + 2 phosphate | cytoplasm | - | PPX1 [YHR201C] or PPN1 [YDR452W] | -
alkaline phosphatase | H2O + guanosine 2'-monophosphate → guanosine + phosphate | cytoplasm | - | - | -
Guanosine 3'-phosphate phosphohydrolase | H2O + 3'-GMP → guanosine + phosphate | cytoplasm | - | - | -
adenosine 3'-phosphate phosphohydrolase | H2O + 3'-AMP → adenosine + phosphate | cytoplasm | - | - | -
Triphosphate phosphohydrolase | H2O + triphosphate → diphosphate + phosphate | cytoplasm | - | PPX1 [YHR201C] or PPN1 [YDR452W] | -
alkaline phosphatase | adenosine 2'-phosphate + H2O → adenosine + phosphate | cytoplasm | - | - | -
guanylate cyclase | GTP → 3',5'-cyclic GMP + diphosphate | cytoplasm | - | CYR1 [YJL005W] | -
bis(5'-adenosyl)-triphosphatase | H2O + P(1),P(3)-bis(5'-adenosyl) triphosphate → ADP + AMP + 2 H+ | cytoplasm | - | HNT2 [YDR305C] | -

Genes: ADE6, APT2, APT1, ADO1, AMD1, CYR1, FAP7, ADK1, ADE13, ADE12, HNT2, APA1, GUK1, ADE8, GUA1, HPT1, IMD2, IMD3, IMD4, ADE16, ADE17, YND1, YNK1, FUN12, DNM1, ADE57, ADE1, ADE2, ADE4, TRX2, RNR1, RNR4, RNR3, RNR2, XPT1, YGK1, YBR242W, PHM8, YSA1, HAM1, PPX1, PPN1, PNP1